54007.0 (lanl/friendlyNets): Nicotinate and nicotinamide metabolism
Organism: Anaerococcus octavius
15 reactions and 9 genes.
The model file names no subsystems; reactions are grouped by the subsystem or pathway that their identifiers have in BiGG, VMH, KEGG or MetaCyc, so a group may be only a fragment of its pathway.

1. Nicotinamide ribonucleotide phosphohydrolase (rxn01670_c0), EC 3.1.3.5
   Nicotinamide ribonucleotide + H2O -> N-Ribosylnicotinamide + Phosphate  (cytosol)
   Genes: WP_101540470.1

2. N-Ribosylnicotinamide:orthophosphate ribosyltransferase (rxn01646_c0), EC 2.4.2.1
   Phosphate + N-Ribosylnicotinamide <-> H+ + Nicotinamide + Ribose 1-phosphate  (cytosol)
   Genes: WP_101540082.1

3. Nicotinamide amidohydrolase (rxn00938_c0), EC 3.5.1.19, 3.5.1.4
   Nicotinamide + H2O -> Niacin + NH3  (cytosol)
   Genes: WP_101540599.1

4. nicotinic acid mononucleotide pyrophosphorylase (rxn08981_c0), EC 2.4.2.11, 6.3.4.21
   H2O + ATP + PRPP + Niacin -> ADP + Phosphate + PPi + H+ + Nicotinate ribonucleotide  (cytosol)
   Genes: WP_101540713.1

5. Nicotinate D-ribonucleotide phosphohydrolase (rxn02400_c0), EC 3.1.3.5
   Nicotinate ribonucleotide + H2O -> Nicotinate D-ribonucleoside + Phosphate  (cytosol)
   Genes: WP_101540470.1 or WP_101540922.1

6. Nicotinate D-ribonucleoside:orthophosphate ribosyltransferase (rxn01647_c0), EC 2.4.2.1
   Phosphate + Nicotinate D-ribonucleoside <-> H+ + Niacin + Ribose 1-phosphate  (cytosol)
   Genes: WP_101540082.1

7. Nicotinate D-ribonucleotide:diphosphate phosphoribosyltransferase (rxn01265_c0), EC 2.4.2.11
   PPi + Nicotinate ribonucleotide <-> PRPP + Niacin  (cytosol)
   Genes: WP_101540713.1

8. Nicotinate-nucleotide:pyrophosphate phosphoribosyltransferase (carboxylating) (rxn02402_c0), EC 2.4.2.19
   H+ + PRPP + Quinolinate -> CO2 + PPi + Nicotinate ribonucleotide  (cytosol)

9. Nicotinamide-D-ribonucleotide amidohydrolase (rxn01669_c0), EC 3.5.1.42
   H2O + Nicotinamide ribonucleotide <-> NH3 + Nicotinate ribonucleotide  (cytosol)
   Genes: WP_101539728.1

10. ATP:nicotinamide-nucleotide adenylyltransferase (rxn02155_c0), EC 2.7.7.1, 2.7.7.18
   ATP + Nicotinate ribonucleotide <-> Deamido-NAD + PPi  (cytosol)
   Genes: WP_101540044.1

11. deamido-NAD+:ammonia ligase (AMP-forming) (rxn00138_c0), EC 6.3.1.5, 6.3.5.1
   ATP + NH3 + Deamido-NAD -> NAD + PPi + AMP + 2 H+  (cytosol)
   Genes: WP_101541023.1

12. ATP:nicotinamide-nucleotide adenylyltransferase (rxn00105_c0), EC 2.7.7.1, 2.7.7.18
   ATP + Nicotinamide ribonucleotide -> NAD + PPi  (cytosol)
   Genes: WP_101540044.1

13. ATP:NAD+ 2'-phosphotransferase (rxn00077_c0), EC 2.7.1.23
   ATP + NAD -> NADP + ADP + H+  (cytosol)
   Genes: WP_101539992.1

14. L-aspartate:NAD+ oxidoreductase (deaminating) (rxn05119_c0), EC 1.4.1.21
   NAD + L-Aspartate -> NADH + 2 H+ + Iminoaspartate  (cytosol)

15. glycerone phosphate:iminosuccinate alkyltransferase (cyclizing) (rxn02988_c0), EC 2.5.1.72
   Iminoaspartate + Glycerone-phosphate -> 2 H2O + Phosphate + Quinolinate  (cytosol)

Genes: WP_101540470.1, WP_101540922.1, WP_101539728.1, WP_101540599.1, WP_101540044.1, WP_101540082.1, WP_101540713.1, WP_101539992.1, WP_101541023.1